One subsystem of Generated by homology with MetaCyc database (JunGeng/Microbiota-D3), a genome-scale metabolic model of an organism or community that the file does not name: 6 reactions and 6 genes.

- L-aspartate 4-semialdehyde + pyruvate -> (2S,4S)-4-hydroxy-2,3,4,5-tetrahydrodipicolinate + H+ + H2O in the system. 4-hydroxy-tetrahydrodipicolinate synthase (EC 4.3.3.7), encoded by WP_022362163.1. PMID 20503968.
- (2S,4S)-4-hydroxy-2,3,4,5-tetrahydrodipicolinate + NADH-P-OR-NOP + H+ -> (S)-2,3,4,5-tetrahydrodipicolinate + NAD(P)+ + H2O in the system. 4-hydroxy-tetrahydrodipicolinate reductase (EC 1.17.1.8), encoded by WP_008118852.1. PMID 4378965.
- L,L-diaminopimelate <-> meso-diaminopimelate in the system. diaminopimelate epimerase (EC 5.1.1.7), encoded by WP_008118901.1.
- meso-diaminopimelate + H+ -> CO2 + L-lysine in the system. diaminopimelate decarboxylase (EC 4.1.1.20), encoded by WP_040893118.1.
- ATP + L-aspartate -> ADP + L-aspartyl-4-phosphate in the system. aspartate kinase;aspartokinase (EC 2.7.2.4), encoded by WP_040894470.1.
- L-aspartate 4-semialdehyde + NADP+ + phosphate <-> L-aspartyl-4-phosphate + NADPH + H+ in the system. aspartate semialdehyde dehydrogenase;aspartate-beta-semialdehyde dehydrogenase;aspartate-semialdehyde dehydrogenase (EC 1.2.1.11), encoded by WP_008117882.1.

Genes: WP_022362163.1, WP_008118901.1, WP_040893118.1, WP_008118852.1, WP_040894470.1, WP_008117882.1

Subsystem: L-lysine biosynthesis II